Metabolic pathways - Shewanella sp. W3-18-1 (part 6 of 8)
KEGG pathway shw01100
Organism: Shewanella sp. W3-18-1 (Prokaryotes > Bacteria > other Gammaproteobacteria > Shewanella)
The steps and any description are KEGG's general ones. This genome's genes are matched to them by orthology.

## Further reactions
  Prephenate <=> L-Arogenate. Oxaloacetate + L-Arogenate <=> L-Aspartate + Prephenate (R01731, EC 2.6.1.57). Catalysed by aromatic-amino-acid transaminase: Sputw3181_2060.
  alpha-D-Glucose 6-phosphate <=> D-Glucose 1-phosphate. D-Glucose 1-phosphate <=> alpha-D-Glucose 6-phosphate (R00959, EC 5.4.2.2). Catalysed by phosphoglucomutase: Sputw3181_2126.
  L-Arogenate <=> L-Phenylalanine. L-Arogenate <=> L-Phenylalanine + H2O + CO2 (R00691, EC 4.2.1.51). Catalysed by chorismate mutase / prephenate dehydratase: Sputw3181_2987.
  L-Ornithine <=> Putrescine. L-Ornithine <=> Putrescine + CO2 (R00670, EC 4.1.1.17). Catalysed by ornithine decarboxylase: Sputw3181_3631, Sputw3181_3821.
  Thiosulfate <=> Tetrathionate. 2 Thiosulfate + 2 Ferricytochrome c <=> Tetrathionate + 2 Ferrocytochrome c (R00029, EC 1.8.2.2). Catalysed by thiosulfate dehydrogenase: Sputw3181_3546.
  Hexadecanoic acid <=> Palmitoyl-CoA. ATP + Hexadecanoic acid + CoA <=> AMP + Palmitoyl-CoA + Diphosphate (R01280, EC 6.2.1.3). Catalysed by long-chain-fatty-acid---CoA ligase: Sputw3181_2264, Sputw3181_3197, Sputw3181_3774, Sputw3181_4017.
  D-Ribose 5-phosphate <=> 5-Phospho-alpha-D-ribose 1-diphosphate. ATP + D-Ribose 5-phosphate <=> AMP + 5-Phospho-alpha-D-ribose 1-diphosphate (R01049, EC 2.7.6.1). Catalysed by ribose-phosphate pyrophosphokinase: Sputw3181_1681, Sputw3181_3378.
  2-Oxoadipate <=> Glutaryl-CoA. 2-Oxoadipate + CoA + NAD+ <=> Glutaryl-CoA + CO2 + NADH + H+ (R01933, EC 1.2.1.-). Catalysed by dihydrolipoyl dehydrogenase: Sputw3181_0528; 2-oxoglutarate dehydrogenase E2 component (dihydrolipoamide succinyltransferase): Sputw3181_1740.
  Cadaverine <=> N-Hydroxycadaverine. Cadaverine + FADH2 + Oxygen <=> N-Hydroxycadaverine + FAD + H2O (R13598, EC 1.14.13.-). Catalysed by putrescine/cadaverine/1,3-diaminopropane N-hydroxylase: Sputw3181_1597.
  Malonyl-[acyl-carrier protein] + Hexadecanoyl-[acp] <=> 3-Oxostearoyl-[acp]. Hexadecanoyl-[acp] + Malonyl-[acyl-carrier protein] <=> 3-Oxostearoyl-[acp] + Acyl-carrier protein + CO2 (R07762, EC 2.3.1.179, 2.3.1.41). Catalysed by 3-oxoacyl-[acyl-carrier-protein] synthase I: Sputw3181_0288, Sputw3181_1563; 3-oxoacyl-[acyl-carrier-protein] synthase II: Sputw3181_0285, Sputw3181_2438.
  3-Oxostearoyl-[acp] <=> (3R)-3-Hydroxyoctadecanoyl-[acyl-carrier protein]. 3-Oxostearoyl-[acp] + NADPH + H+ <=> (3R)-3-Hydroxyoctadecanoyl-[acyl-carrier protein] + NADP+ (R07763, EC 1.1.1.100). Catalysed by 3-oxoacyl-[acyl-carrier protein] reductase: Sputw3181_0286, Sputw3181_1385, Sputw3181_2440, Sputw3181_2698.
  (3R)-3-Hydroxyoctadecanoyl-[acyl-carrier protein] <=> (2E)-Octadecenoyl-[acp]. (3R)-3-Hydroxyoctadecanoyl-[acyl-carrier protein] <=> (2E)-Octadecenoyl-[acp] + H2O (R07764, EC 2.3.1.-, 4.2.1.-). Catalysed by 3-hydroxyacyl-[acyl-carrier-protein] dehydratase: Sputw3181_2744.
  Retinol <=> Retinal. Retinol + NAD+ <=> Retinal + NADH + H+ (R02124, EC 1.1.1.1). Catalysed by S-(hydroxymethyl)glutathione dehydrogenase / alcohol dehydrogenase: Sputw3181_1835.
  CoA <=> Acyl-carrier protein. CoA + Apo-[acyl-carrier protein] <=> Adenosine 3',5'-bisphosphate + Acyl-carrier protein (R01625, EC 2.7.8.7, 2.7.8.-). Catalysed by holo-[acyl-carrier protein] synthase: Sputw3181_3001; 4'-phosphopantetheinyl transferase: Sputw3181_2775.
  Acyl-carrier protein <=> Pantetheine 4'-phosphate. Acyl-carrier protein + H2O <=> Pantetheine 4'-phosphate + Apo-[acyl-carrier protein] (R01623, EC 3.1.4.14). Catalysed by acyl carrier protein phosphodiesterase: Sputw3181_1521.
  Pantetheine 4'-phosphate <=> Dephospho-CoA. Dephospho-CoA + H2O <=> Pantetheine 4'-phosphate + AMP (R03036, EC 3.6.1.9). Catalysed by nucleoside triphosphate diphosphatase: Sputw3181_1253.
  Acetoacetyl-CoA <=> Acetoacetate. Succinyl-CoA + Acetoacetate <=> Succinate + Acetoacetyl-CoA (R00410, EC 2.8.3.5). Catalysed by 3-oxoacid CoA-transferase subunit A: Sputw3181_2311; 3-oxoacid CoA-transferase subunit B: Sputw3181_2312.
  (S)-3-Hydroxybutanoyl-CoA <=> (R)-3-Hydroxybutanoyl-CoA (R03276, EC 5.1.2.3). Catalysed by 3-hydroxyacyl-CoA dehydrogenase / enoyl-CoA hydratase / 3-hydroxybutyryl-CoA epimerase: Sputw3181_1549; 3-hydroxyacyl-CoA dehydrogenase / enoyl-CoA hydratase / 3-hydroxybutyryl-CoA epimerase / enoyl-CoA isomerase: Sputw3181_0013.
  Crotonoyl-CoA <=> Butanoyl-CoA. Butanoyl-CoA + NAD+ <=> Crotonoyl-CoA + NADH + H+ (R01171, EC 1.3.1.44). Catalysed by enoyl-[acyl-carrier protein] reductase / trans-2-enoyl-CoA reductase (NAD+): Sputw3181_2606.
  3-Oxopropanoate <=> beta-Alanine. L-Alanine + 3-Oxopropanoate <=> Pyruvate + beta-Alanine (R00907, EC 2.6.1.18). Catalysed by beta-alanine--pyruvate transaminase: Sputw3181_3080.
  3-Oxopropanoate <=> beta-Alanine. beta-Alanine + 2-Oxoglutarate <=> 3-Oxopropanoate + L-Glutamate (R00908, EC 2.6.1.19). Catalysed by 4-aminobutyrate aminotransferase / (S)-3-amino-2-methylpropionate transaminase / 5-aminovalerate transaminase: Sputw3181_3064.
  Propanoyl-CoA <=> Propanoyl phosphate. Propanoyl-CoA + Orthophosphate <=> Propanoyl phosphate + CoA (R00921, EC 2.3.1.222, 2.3.1.8). Catalysed by phosphate acetyltransferase: Sputw3181_1627; phosphate propanoyltransferase: Sputw3181_0422.
  Propanoyl-CoA <=> 2-Methylacetoacetyl-CoA. Propanoyl-CoA + Acetyl-CoA <=> CoA + 2-Methylacetoacetyl-CoA (R00927, EC 2.3.1.16). Catalysed by acetyl-CoA acyltransferase: Sputw3181_0012, Sputw3181_1548.
  Propanoyl-CoA <=> Enzyme N6-(S-propyldihydrolipoyl)lysine. Propanoyl-CoA + Enzyme N6-(dihydrolipoyl)lysine <=> CoA + Enzyme N6-(S-propyldihydrolipoyl)lysine (R10998, EC 2.3.1.168). Catalysed by 2-oxoisovalerate dehydrogenase E2 component (dihydrolipoyl transacylase): Sputw3181_2121.
  2,5-Dichloro-4-oxohex-2-enedioate <=> 2,5-Dichloro-carboxymethylenebut-2-en-4-olide. 2,5-Dichloro-carboxymethylenebut-2-en-4-olide + H2O <=> 2,5-Dichloro-4-oxohex-2-enedioate (R06835, EC 3.1.1.45). Catalysed by carboxymethylenebutenolidase: Sputw3181_0943, Sputw3181_3269.
  Succinate <=> Fumarate. Succinate + 2 Ferricytochrome c <=> Fumarate + 2 Ferrocytochrome c (R13137, EC 1.3.2.4). Catalysed by fumarate reductase (cytochrome): Sputw3181_3267.
  L-Glutamate <=> L-Glutamine. L-Glutamine + H2O <=> L-Glutamate + Ammonia (R00256, EC 3.5.1.2, 6.3.5.5). Catalysed by glutaminase: Sputw3181_1314; carbamoyl-phosphate synthase large subunit: Sputw3181_1003; carbamoyl-phosphate synthase small subunit: Sputw3181_1002.
  L-Glutamate <=> D-Glutamate (R00260, EC 5.1.1.3). Catalysed by glutamate racemase: Sputw3181_0949, Sputw3181_3676.
  2-Oxoglutarate <=> L-Glutamate. 2 L-Glutamate + NADP+ <=> L-Glutamine + 2-Oxoglutarate + NADPH + H+ (R00114, EC 1.4.1.13). Catalysed by glutamate synthase (NADPH) large chain: Sputw3181_3028; glutamate synthase (NADPH) small chain: Sputw3181_3029.
  L-Glutamate <=> (S)-1-Pyrroline-5-carboxylate. (S)-1-Pyrroline-5-carboxylate + NAD+ + 2 H2O <=> L-Glutamate + NADH + H+ (R00707, EC 1.2.1.88). Catalysed by RHH-type transcriptional regulator, proline utilization regulon repressor / proline dehydrogenase / delta 1-pyrroline-5-carboxylate dehydrogenase: Sputw3181_0845.
  2-Oxoglutarate <=> L-Glutamate. L-Glutamate + NAD+ + H2O <=> 2-Oxoglutarate + Ammonia + NADH + H+ (R00243, EC 1.4.1.2). Catalysed by glutamate dehydrogenase: Sputw3181_1814.
  (4R)-4-Hydroxy-2-oxoglutarate <=> L-erythro-4-Hydroxyglutamate. L-erythro-4-Hydroxyglutamate + 2-Oxoglutarate <=> (4R)-4-Hydroxy-2-oxoglutarate + L-Glutamate (R05052, EC 2.6.1.1). Catalysed by aspartate aminotransferase: Sputw3181_1967.
  L-erythro-4-Hydroxyglutamate <=> L-1-Pyrroline-3-hydroxy-5-carboxylate. L-1-Pyrroline-3-hydroxy-5-carboxylate + NAD+ + 2 H2O <=> L-erythro-4-Hydroxyglutamate + NADH + H+ (R04444, EC 1.2.1.88). Catalysed by RHH-type transcriptional regulator, proline utilization regulon repressor / proline dehydrogenase / delta 1-pyrroline-5-carboxylate dehydrogenase: Sputw3181_0845.
  L-erythro-4-Hydroxyglutamate <=> L-1-Pyrroline-3-hydroxy-5-carboxylate. L-1-Pyrroline-3-hydroxy-5-carboxylate + NADP+ + 2 H2O <=> L-erythro-4-Hydroxyglutamate + NADPH + H+ (R04445, EC 1.2.1.88). Catalysed by RHH-type transcriptional regulator, proline utilization regulon repressor / proline dehydrogenase / delta 1-pyrroline-5-carboxylate dehydrogenase: Sputw3181_0845.
  L-erythro-4-Hydroxyglutamate <=> L-4-Hydroxyglutamate semialdehyde. L-erythro-4-Hydroxyglutamate + NADH + H+ <=> L-4-Hydroxyglutamate semialdehyde + NAD+ + H2O (R05051, EC 1.2.1.88). Catalysed by RHH-type transcriptional regulator, proline utilization regulon repressor / proline dehydrogenase / delta 1-pyrroline-5-carboxylate dehydrogenase: Sputw3181_0845.
  L-Serine + Glyoxylate <=> Glycine + Hydroxypyruvate. L-Serine + Pyruvate <=> Hydroxypyruvate + L-Alanine (R00585, EC 2.6.1.51). Catalysed by alanine-glyoxylate transaminase / serine-glyoxylate transaminase / serine-pyruvate transaminase: Sputw3181_3750.
  Glycine <=> L-2-Amino-3-oxobutanoic acid. Acetyl-CoA + Glycine <=> CoA + L-2-Amino-3-oxobutanoic acid (R00371, EC 2.3.1.29). Catalysed by glycine C-acetyltransferase: Sputw3181_0050.
  Glycine <=> L-Threonine. L-Threonine <=> Glycine + Acetaldehyde (R00751, EC 4.1.2.48). Catalysed by threonine aldolase: Sputw3181_1338.
  L-Threonine <=> L-2-Amino-3-oxobutanoic acid. L-Threonine + NAD+ <=> L-2-Amino-3-oxobutanoic acid + NADH + H+ (R01465, EC 1.1.1.103). Catalysed by threonine 3-dehydrogenase: Sputw3181_0049.
  Ammonia <=> Hydroxylamine. Ammonia + NAD+ + H2O <=> Hydroxylamine + NADH + H+ (R00143, EC 1.7.99.1). Catalysed by hydroxylamine reductase: Sputw3181_2990.
  Acetate <=> Acetyl adenylate. ATP + Acetate <=> Diphosphate + Acetyl adenylate (R00316, EC 6.2.1.1). Catalysed by acetyl-CoA synthetase: Sputw3181_1659.
  Acetyl adenylate <=> Acetyl-CoA. Acetyl adenylate + CoA <=> AMP + Acetyl-CoA (R00236, EC 6.2.1.1). Catalysed by acetyl-CoA synthetase: Sputw3181_1659.
  Acetaldehyde <=> Acetate. Acetaldehyde + NADP+ + H2O <=> Acetate + NADPH + H+ (R00711, EC 1.2.1.-). Catalysed by aldehyde dehydrogenase: Sputw3181_0214.
  Acetyl phosphate <=> Acetate. Acetyl phosphate + H2O <=> Acetate + Orthophosphate (R00317, EC 3.6.1.7). Catalysed by acylphosphatase: Sputw3181_1851.
  Pyruvate <=> Acetyl-CoA. Pyruvate + CoA + NAD+ <=> Acetyl-CoA + CO2 + NADH + H+ (R00209, EC 1.2.1.104). Catalysed by pyruvate dehydrogenase E1 component: Sputw3181_0526; dihydrolipoyl dehydrogenase: Sputw3181_0528; pyruvate dehydrogenase E2 component (dihydrolipoyllysine-residue acetyltransferase): Sputw3181_0527.
  Pyruvate <=> Acetyl-CoA. Acetyl-CoA + Formate <=> CoA + Pyruvate (R00212, EC 2.3.1.54). Catalysed by formate C-acetyltransferase: Sputw3181_1631.
  Pyruvate <=> (R)-Lactate. (R)-Lactate + Acceptor <=> Pyruvate + Reduced acceptor (R00297, EC 1.1.99.6). Catalysed by D-lactate dehydrogenase: Sputw3181_2835.
  Pyruvate <=> (R)-Lactate. (R)-Lactate + NAD+ <=> Pyruvate + NADH + H+ (R00704, EC 1.1.1.28). Catalysed by D-lactate dehydrogenase: Sputw3181_3268.
  Pyruvate <=> L-Cysteine. L-Cysteine + H2O <=> Hydrogen sulfide + Pyruvate + Ammonia (R00782, EC 4.4.1.13). Catalysed by cysteine-S-conjugate beta-lyase: Sputw3181_2289.
  L-Cystine <=> Thiocysteine. L-Cystine + H2O <=> Pyruvate + Ammonia + Thiocysteine (R02408, EC 4.4.1.13). Catalysed by cysteine-S-conjugate beta-lyase: Sputw3181_2289.
  L-Cysteate <=> 3-Sulfopyruvate. L-Cysteate + 2-Oxoglutarate <=> 3-Sulfopyruvate + L-Glutamate (R02433, EC 2.6.1.1). Catalysed by aspartate aminotransferase: Sputw3181_1967.
  D-Alanine <=> D-Alanyl-D-alanine. ATP + 2 D-Alanine <=> ADP + Orthophosphate + D-Alanyl-D-alanine (R01150, EC 6.3.2.4). Catalysed by D-alanine-D-alanine ligase: Sputw3181_2224.
  Pyruvate <=> Mercaptopyruvate. Mercaptopyruvate + Thioredoxin <=> Hydrogen sulfide + Pyruvate + Thioredoxin disulfide (R03105, EC 2.8.1.2). Catalysed by thiosulfate/3-mercaptopyruvate sulfurtransferase: Sputw3181_3076.
  3-Sulfinylpyruvate <=> 3-Sulfino-L-alanine. 3-Sulfino-L-alanine + 2-Oxoglutarate <=> 3-Sulfinylpyruvate + L-Glutamate (R02619, EC 2.6.1.1). Catalysed by aspartate aminotransferase: Sputw3181_1967.
  L-Cysteine + [Enzyme]-cysteine <=> [Enzyme]-S-sulfanylcysteine. [Enzyme]-cysteine + L-Cysteine <=> [Enzyme]-S-sulfanylcysteine + L-Alanine (R07460, EC 2.8.1.7). Catalysed by cysteine desulfurase: Sputw3181_1862.
  Mercaptopyruvate <=> L-Cysteine. L-Cysteine + 2-Oxoglutarate <=> Mercaptopyruvate + Glutamate (R00896, EC 2.6.1.1). Catalysed by aspartate aminotransferase: Sputw3181_1967.
  Methylglyoxal <=> Hydroxyacetone. Methylglyoxal + NADPH + H+ <=> Hydroxyacetone + NADP+ (R02528, EC 1.1.1.-). Catalysed by NADP-dependent alcohol dehydrogenase: Sputw3181_0227.
  Phosphoenolpyruvate <=> Pyruvate. Nucleoside triphosphate + Pyruvate <=> NDP + Phosphoenolpyruvate (R02320, EC 2.7.1.40). Catalysed by pyruvate kinase: Sputw3181_2144.
  Oxaloacetate <=> L-Aspartate. L-Aspartate + H2O + Oxygen <=> Oxaloacetate + Ammonia + Hydrogen peroxide (R00357, EC 1.4.3.16). Catalysed by L-aspartate oxidase: Sputw3181_3012.
  Oxaloacetate <=> Pyruvate. Oxaloacetate + 2 Sodium cation <=> Pyruvate + CO2 + 2 Sodium cation (R12212, EC 7.2.4.2). Catalysed by oxaloacetate decarboxylase (Na+ extruding) subunit alpha: Sputw3181_3135; oxaloacetate decarboxylase (Na+ extruding) subunit gamma: Sputw3181_3136; carboxybiotin decarboxylase: Sputw3181_3134.
  Glyoxylate <=> Glycolate. Glycolate + NAD+ <=> Glyoxylate + NADH + H+ (R00717, EC 1.1.1.29). Catalysed by glycerate dehydrogenase: Sputw3181_3170.
  2-Oxoglutarate <=> Succinyl-CoA. 2-Oxoglutarate + CoA + NAD+ <=> Succinyl-CoA + CO2 + NADH + H+ (R08549, EC 1.2.1.105). Catalysed by 2-oxoglutarate dehydrogenase E1 component: Sputw3181_1739; dihydrolipoyl dehydrogenase: Sputw3181_0528; 2-oxoglutarate dehydrogenase E2 component (dihydrolipoamide succinyltransferase): Sputw3181_1740.
  D-Glutamate <=> D-Glutamine. D-Glutamine + H2O <=> D-Glutamate + Ammonia (R01579, EC 3.5.1.2). Catalysed by glutaminase: Sputw3181_1314.
  2-Methylprop-2-enoyl-CoA <=> (S)-3-Hydroxyisobutyryl-CoA. 2-Methylprop-2-enoyl-CoA + H2O <=> (S)-3-Hydroxyisobutyryl-CoA (R04224, EC 4.2.1.17). Catalysed by 3-hydroxyacyl-CoA dehydrogenase / enoyl-CoA hydratase / 3-hydroxybutyryl-CoA epimerase: Sputw3181_1549; 3-hydroxyacyl-CoA dehydrogenase / enoyl-CoA hydratase / 3-hydroxybutyryl-CoA epimerase / enoyl-CoA isomerase: Sputw3181_0013.
  (S)-3-Hydroxyisobutyrate <=> (S)-Methylmalonate semialdehyde. (S)-3-Hydroxyisobutyrate + NAD+ <=> (S)-Methylmalonate semialdehyde + NADH + H+ (R05066, EC 1.1.1.31). Catalysed by 3-hydroxyisobutyrate dehydrogenase: Sputw3181_2699.
  (S)-Methylmalonate semialdehyde <=> Propanoyl-CoA. (S)-Methylmalonate semialdehyde + CoA + NAD+ <=> Propanoyl-CoA + CO2 + NADH + H+ (R00935, EC 1.2.1.27). Catalysed by malonate-semialdehyde dehydrogenase (acetylating) / methylmalonate-semialdehyde dehydrogenase: Sputw3181_2703, Sputw3181_3081.
  (S)-Methylmalonate semialdehyde <=> L-3-Aminoisobutanoate. L-Alanine + (S)-Methylmalonate semialdehyde <=> Pyruvate + L-3-Aminoisobutanoate (R04187, EC 2.6.1.18). Catalysed by beta-alanine--pyruvate transaminase: Sputw3181_3080.
  (S)-Methylmalonate semialdehyde <=> L-3-Aminoisobutanoate. L-3-Aminoisobutanoate + 2-Oxoglutarate <=> (S)-Methylmalonate semialdehyde + L-Glutamate (R04188, EC 2.6.1.22). Catalysed by 4-aminobutyrate aminotransferase / (S)-3-amino-2-methylpropionate transaminase / 5-aminovalerate transaminase: Sputw3181_3064.
  2-Methylpropanoyl-CoA <=> [Dihydrolipoyllysine-residue (2-methylpropanoyl)transferase] S-(2-methylpropanoyl)dihydrolipoyllysine. 2-Methylpropanoyl-CoA + Enzyme N6-(dihydrolipoyl)lysine <=> CoA + [Dihydrolipoyllysine-residue (2-methylpropanoyl)transferase] S-(2-methylpropanoyl)dihydrolipoyllysine (R02662, EC 2.3.1.168). Catalysed by 2-oxoisovalerate dehydrogenase E2 component (dihydrolipoyl transacylase): Sputw3181_2121.
  (9Z,12Z,15Z)-Octadecatrienoic acid <=> Phosphatidylcholine. Phosphatidylcholine + H2O <=> 1-Acyl-sn-glycero-3-phosphocholine + (9Z,12Z,15Z)-Octadecatrienoic acid (R07859, EC 3.1.1.4). Catalysed by phospholipase A1/A2: Sputw3181_0900.
  (9Z,12Z,15Z)-Octadecatrienoic acid <=> Phosphatidylcholine. Phosphatidylcholine + H2O <=> 2-Acyl-sn-glycero-3-phosphocholine + (9Z,12Z,15Z)-Octadecatrienoic acid (R07860, EC 3.1.1.32). Catalysed by phospholipase A1/A2: Sputw3181_0900.
  Phenylpyruvate <=> 2-Hydroxyphenylacetate. Phenylpyruvate + Oxygen <=> 2-Hydroxyphenylacetate + CO2 (R01372, EC 1.13.11.27). Catalysed by 4-hydroxyphenylpyruvate dioxygenase: Sputw3181_2355.
  2-Phenylacetamide <=> Phenylacetic acid. 2-Phenylacetamide + H2O <=> Phenylacetic acid + Ammonia (R02540, EC 3.5.1.4). Catalysed by amidase: Sputw3181_1251.
  L-Phenylalanine <=> 2-Phenylacetamide. L-Phenylalanine + Oxygen <=> 2-Phenylacetamide + CO2 (R00698, EC 1.11.1.21). Catalysed by catalase-peroxidase: Sputw3181_0269.
  L-Phenylalanine <=> L-Tyrosine. Tetrahydrobiopterin + L-Phenylalanine + Oxygen <=> Dihydrobiopterin + L-Tyrosine + H2O (R01795, EC 1.14.16.1). Catalysed by phenylalanine-4-hydroxylase: Sputw3181_2715.
  4-Coumaryl alcohol <=> p-Hydroxyphenyl lignin (R04007, EC 1.11.1.21). Catalysed by catalase-peroxidase: Sputw3181_0269.
  Coniferyl alcohol <=> Guaiacyl lignin (R02596, EC 1.11.1.21). Catalysed by catalase-peroxidase: Sputw3181_0269.
  Sinapyl alcohol <=> Syringyl lignin (R03919, EC 1.11.1.21). Catalysed by catalase-peroxidase: Sputw3181_0269.
  Itaconate <=> Itaconyl-CoA. ATP + Itaconate + CoA <=> ADP + Orthophosphate + Itaconyl-CoA (R02404, EC 6.2.1.5). Catalysed by succinyl-CoA synthetase alpha subunit: Sputw3181_1742; succinyl-CoA synthetase beta subunit: Sputw3181_1741.
  D-Ribulose 5-phosphate <=> D-Ribulose. ATP + D-Ribulose <=> ADP + D-Ribulose 5-phosphate (R01526, EC 2.7.1.16). Catalysed by L-ribulokinase: Sputw3181_1944.
  GTP <=> GMP. GTP + H2O <=> GMP + Diphosphate (R00426, EC 3.6.1.9). Catalysed by nucleoside triphosphate diphosphatase: Sputw3181_1253.
  GTP <=> Guanosine 3'-diphosphate 5'-triphosphate. ATP + GTP <=> AMP + Guanosine 3'-diphosphate 5'-triphosphate (R00429, EC 2.7.6.5). Catalysed by GTP pyrophosphokinase: Sputw3181_1247; GTP diphosphokinase / guanosine-3',5'-bis(diphosphate) 3'-diphosphatase: Sputw3181_3772.
  Guanosine 3'-diphosphate 5'-triphosphate <=> Guanosine 3',5'-bis(diphosphate). Guanosine 3'-diphosphate 5'-triphosphate + H2O <=> Guanosine 3',5'-bis(diphosphate) + Orthophosphate (R03409, EC 3.6.1.11, 3.6.1.40). Catalysed by exopolyphosphatase / guanosine-5'-triphosphate,3'-diphosphate pyrophosphatase: Sputw3181_0508, Sputw3181_2293.
  Guanosine 3',5'-bis(diphosphate) <=> GDP. Guanosine 3',5'-bis(diphosphate) + H2O <=> GDP + Diphosphate (R00336, EC 3.1.7.2). Catalysed by GTP diphosphokinase / guanosine-3',5'-bis(diphosphate) 3'-diphosphatase: Sputw3181_3772.
  GDP <=> GTP. GTP + Pyruvate <=> GDP + Phosphoenolpyruvate (R00430, EC 2.7.1.40). Catalysed by pyruvate kinase: Sputw3181_2144.
  GTP <=> 3',5'-Cyclic GMP. GTP <=> 3',5'-Cyclic GMP + Diphosphate (R00434, EC 4.6.1.1). Catalysed by adenylate cyclase: Sputw3181_3024; adenylate cyclase, class 1: Sputw3181_3725; adenylate cyclase, class 2: Sputw3181_0840.
  GMP <=> Guanosine. ATP + Guanosine <=> ADP + GMP (R01228, EC 2.7.1.73). Catalysed by inosine kinase: Sputw3181_1713.
  Guanine <=> GMP. GMP + Diphosphate <=> Guanine + 5-Phospho-alpha-D-ribose 1-diphosphate (R01229, EC 2.4.2.8). Catalysed by hypoxanthine phosphoribosyltransferase: Sputw3181_3344.
  Xanthine <=> Xanthosine 5'-phosphate. Xanthosine 5'-phosphate + Diphosphate <=> Xanthine + 5-Phospho-alpha-D-ribose 1-diphosphate (R02142, EC 2.4.2.8). Catalysed by hypoxanthine phosphoribosyltransferase: Sputw3181_3344.
  Xanthosine 5'-phosphate <=> Xanthosine. Xanthosine 5'-phosphate + H2O <=> Xanthosine + Orthophosphate (R02719, EC 3.1.3.5). Catalysed by 5'-nucleotidase: Sputw3181_1350; 5'-nucleotidase: Sputw3181_2428; 5'/3'-nucleotidase: Sputw3181_1260; 5'-nucleotidase / UDP-sugar diphosphatase: Sputw3181_1697.
  Xanthosine <=> Xanthine. Xanthosine + Orthophosphate <=> Xanthine + alpha-D-Ribose 1-phosphate (R02297, EC 2.4.2.1). Catalysed by purine-nucleoside phosphorylase: Sputw3181_1192, Sputw3181_2368; purine/pyrimidine-nucleoside phosphorylase: Sputw3181_0229.
  dGTP <=> dGMP. dGTP + H2O <=> dGMP + Diphosphate (R01855, EC 3.6.1.-). Catalysed by XTP/dITP diphosphohydrolase: Sputw3181_1319.
  dGTP <=> Deoxyguanosine. dGTP + H2O <=> Deoxyguanosine + Triphosphate (R01856, EC 3.1.5.1). Catalysed by dGTPase: Sputw3181_2138.
  Deoxyguanosine <=> dGMP. dGMP + H2O <=> Deoxyguanosine + Orthophosphate (R01968, EC 3.1.3.5, 3.1.3.89). Catalysed by 5'-nucleotidase: Sputw3181_1350; 5'-nucleotidase: Sputw3181_2428; 5'/3'-nucleotidase: Sputw3181_1260; 5'-deoxynucleotidase: Sputw3181_2137; 5'-nucleotidase / UDP-sugar diphosphatase: Sputw3181_1697.
  Deoxyguanosine <=> Guanine. Deoxyguanosine + Orthophosphate <=> Guanine + 2-Deoxy-D-ribose 1-phosphate (R01969, EC 2.4.2.1). Catalysed by purine-nucleoside phosphorylase: Sputw3181_1192, Sputw3181_2368.
  GTP <=> dGTP. GTP + Formate <=> dGTP + CO2 + H2O (R11633, EC 1.1.98.6). Catalysed by ribonucleoside-triphosphate reductase (formate): Sputw3181_2559.
  Dihydrofolate <=> Folate. Dihydrofolate + NAD+ <=> Folate + NADH + H+ (R02235, EC 1.5.1.3). Catalysed by dihydrofolate reductase: Sputw3181_3183.
  Folate <=> Tetrahydrofolate. Tetrahydrofolate + 2 NAD+ <=> Folate + 2 NADH + 2 H+ (R00937, EC 1.5.1.3). Catalysed by dihydrofolate reductase: Sputw3181_3183.
  Tetrahydrofolate <=> 10-Formyltetrahydrofolate. 10-Formyltetrahydrofolate + H2O <=> Formate + Tetrahydrofolate (R00944, EC 3.5.1.10). Catalysed by formyltetrahydrofolate deformylase: Sputw3181_2760.
  Folinic acid <=> 5,10-Methenyltetrahydrofolate. ATP + Folinic acid + H+ <=> ADP + Orthophosphate + 5,10-Methenyltetrahydrofolate (R02301, EC 6.3.3.2). Catalysed by 5-formyltetrahydrofolate cyclo-ligase: Sputw3181_0725.
  Tetrahydrofolate <=> 10-Formyltetrahydrofolate. L-Methionyl-tRNA + 10-Formyltetrahydrofolate <=> Tetrahydrofolate + N-Formylmethionyl-tRNA (R03940, EC 2.1.2.9). Catalysed by methionyl-tRNA formyltransferase: Sputw3181_0023.
  Tetrahydrofolate <=> 5,10-Methenyltetrahydrofolate. 5'-Phosphoribosylglycinamide + 5,10-Methenyltetrahydrofolate + H2O <=> 5'-Phosphoribosyl-N-formylglycinamide + Tetrahydrofolate (R04326, EC 2.1.2.2). Catalysed by phosphoribosylglycinamide formyltransferase 1: Sputw3181_2427.
  Folate <=> Tetrahydrofolate. Tetrahydrofolate + 2 NADP+ <=> Folate + 2 NADPH + 2 H+ (R00940, EC 1.5.1.3). Catalysed by dihydrofolate reductase: Sputw3181_3183.
  Dihydrofolate <=> Folate. Dihydrofolate + NADP+ <=> Folate + NADPH + H+ (R02236, EC 1.5.1.3). Catalysed by dihydrofolate reductase: Sputw3181_3183.
  L-Methionine <=> Methanethiol. O-Acetyl-L-homoserine + Methanethiol <=> L-Methionine + Acetate (R00651, EC 2.5.1.49). Catalysed by O-acetylhomoserine (thiol)-lyase: Sputw3181_3244.
  Thiosulfate <=> Sulfite. Thiosulfate + Cyanide ion <=> Sulfite + Thiocyanate (R01931, EC 2.8.1.1). Catalysed by thiosulfate/3-mercaptopyruvate sulfurtransferase: Sputw3181_3076; thiosulfate sulfurtransferase: Sputw3181_0048; thiosulfate sulfurtransferase: Sputw3181_1532.
  P1,P4-Bis(5'-adenosyl)tetraphosphate <=> ADP. P1,P4-Bis(5'-adenosyl)tetraphosphate + H2O <=> 2 ADP (R00125, EC 3.6.1.41). Catalysed by bis(5'-nucleosyl)-tetraphosphatase (symmetrical): Sputw3181_3180.
  AMP <=> Adenine. AMP + H2O <=> Adenine + D-Ribose 5-phosphate (R00182, EC 3.2.2.4). Catalysed by pyrimidine/purine-5'-nucleotide nucleosidase: Sputw3181_2813.
  Adenosine <=> Adenine. Adenosine + Orthophosphate <=> Adenine + alpha-D-Ribose 1-phosphate (R01561, EC 2.4.2.1). Catalysed by purine-nucleoside phosphorylase: Sputw3181_1192, Sputw3181_2368; purine-nucleoside/S-methyl-5'-thioadenosine phosphorylase / adenosine deaminase: Sputw3181_3142; purine/pyrimidine-nucleoside phosphorylase: Sputw3181_0229.
  AMP <=> Adenine. AMP + Diphosphate <=> Adenine + 5-Phospho-alpha-D-ribose 1-diphosphate (R00190, EC 2.4.2.7). Catalysed by adenine phosphoribosyltransferase: Sputw3181_1705.
  ATP <=> AMP. ATP + H2O <=> AMP + Diphosphate (R00087, EC 3.6.1.9). Catalysed by nucleoside triphosphate diphosphatase: Sputw3181_1253.
  ATP <=> 3',5'-Cyclic AMP. ATP <=> 3',5'-Cyclic AMP + Diphosphate (R00089, EC 4.6.1.1). Catalysed by adenylate cyclase: Sputw3181_3024; adenylate cyclase, class 1: Sputw3181_3725; adenylate cyclase, class 2: Sputw3181_0840.
  3',5'-Cyclic AMP <=> AMP. 3',5'-Cyclic AMP + H2O <=> AMP (R00191, EC 3.1.4.53). Catalysed by 3',5'-cyclic-AMP phosphodiesterase: Sputw3181_3404.
  dATP <=> dADP. dATP + Pyruvate <=> dADP + Phosphoenolpyruvate (R01138, EC 2.7.1.40). Catalysed by pyruvate kinase: Sputw3181_2144.
  dADP <=> dAMP. ATP + dAMP <=> ADP + dADP (R01547, EC 2.7.4.3). Catalysed by adenylate kinase: Sputw3181_1711.
  dAMP <=> Deoxyadenosine. dAMP + H2O <=> Deoxyadenosine + Orthophosphate (R02088, EC 3.1.3.5, 3.1.3.89). Catalysed by 5'-nucleotidase: Sputw3181_1350; 5'-nucleotidase: Sputw3181_2428; 5'/3'-nucleotidase: Sputw3181_1260; 5'-deoxynucleotidase: Sputw3181_2137; 5'-nucleotidase / UDP-sugar diphosphatase: Sputw3181_1697.
  Deoxyadenosine <=> Deoxyinosine. Deoxyadenosine + H2O <=> Deoxyinosine + Ammonia (R02556, EC 3.5.4.4). Catalysed by adenosine deaminase: Sputw3181_0038.
  Deoxyadenosine <=> Adenine. Deoxyadenosine + Orthophosphate <=> Adenine + 2-Deoxy-D-ribose 1-phosphate (R02557, EC 2.4.2.1). Catalysed by purine-nucleoside phosphorylase: Sputw3181_1192, Sputw3181_2368.
  ATP <=> dATP. ATP + Formate <=> dATP + CO2 + H2O (R11634, EC 1.1.98.6). Catalysed by ribonucleoside-triphosphate reductase (formate): Sputw3181_2559.
  L-Methionine <=> Methanethiol. L-Methionine + H2O <=> Methanethiol + Ammonia + 2-Oxobutanoate (R00654, EC 4.4.1.11). Catalysed by methionine-gamma-lyase: Sputw3181_2594, Sputw3181_3444.
  L-Methionine <=> L-Methionine S-oxide. L-Methionine + Thioredoxin disulfide + H2O <=> L-Methionine S-oxide + Thioredoxin (R02025, EC 1.8.4.14). Catalysed by L-methionine (R)-S-oxide reductase: Sputw3181_1805.
  Cob(I)yrinate a,c diamide <=> Adenosyl cobyrinate a,c diamide. Cob(I)yrinate a,c diamide + ATP <=> Adenosyl cobyrinate a,c diamide + Triphosphate (R05220, EC 2.5.1.17). Catalysed by cob(I)alamin adenosyltransferase: Sputw3181_0990.
  1-(5'-Phosphoribosyl)-5-amino-4-imidazolecarboxamide <=> 5-Amino-4-imidazolecarboxyamide. 1-(5'-Phosphoribosyl)-5-amino-4-imidazolecarboxamide + Diphosphate <=> 5-Amino-4-imidazolecarboxyamide + 5-Phospho-alpha-D-ribose 1-diphosphate (R04378, EC 2.4.2.7). Catalysed by adenine phosphoribosyltransferase: Sputw3181_1705.
  IMP <=> Inosine. ATP + Inosine <=> ADP + IMP (R01131, EC 2.7.1.73). Catalysed by inosine kinase: Sputw3181_1713.
  Hypoxanthine <=> Deoxyinosine. Deoxyinosine + Orthophosphate <=> Hypoxanthine + 2-Deoxy-D-ribose 1-phosphate (R02748, EC 2.4.2.1). Catalysed by purine-nucleoside phosphorylase: Sputw3181_1192, Sputw3181_2368.
  IMP <=> Hypoxanthine. IMP + Diphosphate <=> Hypoxanthine + 5-Phospho-alpha-D-ribose 1-diphosphate (R01132, EC 2.4.2.8). Catalysed by hypoxanthine phosphoribosyltransferase: Sputw3181_3344.
  Dimethylallyl diphosphate <=> tRNA containing 6-isopentenyladenosine. Dimethylallyl diphosphate + tRNA adenine <=> Diphosphate + tRNA containing 6-isopentenyladenosine (R01122, EC 2.5.1.75). Catalysed by tRNA dimethylallyltransferase: Sputw3181_0660.
  3-Methyl-2-oxobutanoic acid <=> L-Valine. L-Valine + Pyruvate <=> 3-Methyl-2-oxobutanoic acid + L-Alanine (R01215, EC 2.6.1.66). Catalysed by alanine-synthesizing transaminase: Sputw3181_2136.
  3-Methyl-2-oxobutanoic acid <=> L-Valine. L-Valine + H2O + NAD+ <=> 3-Methyl-2-oxobutanoic acid + Ammonia + NADH + H+ (R01434, EC 1.4.1.9). Catalysed by leucine dehydrogenase: Sputw3181_1771.
  3-Methyl-2-oxobutanoic acid <=> [Dihydrolipoyllysine-residue (2-methylpropanoyl)transferase] S-(2-methylpropanoyl)dihydrolipoyllysine. 3-Methyl-2-oxobutanoic acid + Enzyme N6-(lipoyl)lysine <=> [Dihydrolipoyllysine-residue (2-methylpropanoyl)transferase] S-(2-methylpropanoyl)dihydrolipoyllysine + CO2 (R01701, EC 1.2.4.4). Catalysed by 2-oxoisovalerate dehydrogenase E1 component subunit alpha: Sputw3181_2123; 2-oxoisovalerate dehydrogenase E1 component subunit beta: Sputw3181_2122.
  2-Oxobutanoate <=> Propanoyl-CoA. 2-Oxobutanoate + CoA <=> Propanoyl-CoA + Formate (R06987, EC 2.3.1.54). Catalysed by formate C-acetyltransferase: Sputw3181_1631.
  2-Oxobutanoate <=> 2-(alpha-Hydroxypropyl)thiamine diphosphate. 2-Oxobutanoate + Thiamin diphosphate <=> 2-(alpha-Hydroxypropyl)thiamine diphosphate + CO2 (R10996, EC 1.2.4.4). Catalysed by 2-oxoisovalerate dehydrogenase E1 component subunit alpha: Sputw3181_2123; 2-oxoisovalerate dehydrogenase E1 component subunit beta: Sputw3181_2122.
  2-(alpha-Hydroxypropyl)thiamine diphosphate <=> Enzyme N6-(S-propyldihydrolipoyl)lysine. 2-(alpha-Hydroxypropyl)thiamine diphosphate + Enzyme N6-(lipoyl)lysine <=> Enzyme N6-(S-propyldihydrolipoyl)lysine + Thiamin diphosphate (R10997, EC 1.2.4.4). Catalysed by 2-oxoisovalerate dehydrogenase E1 component subunit alpha: Sputw3181_2123; 2-oxoisovalerate dehydrogenase E1 component subunit beta: Sputw3181_2122.
  (S)-3-Methyl-2-oxopentanoic acid <=> L-Isoleucine. L-Isoleucine + NAD+ + H2O <=> (S)-3-Methyl-2-oxopentanoic acid + Ammonia + NADH + H+ (R02196, EC 1.4.1.9). Catalysed by leucine dehydrogenase: Sputw3181_1771.
